KBase model GCF_000525635.1: Porphyrin and chlorophyll metabolism
Organism: Kutzneria viridogrisea DSM 43870
36 reactions and 33 genes.
The model file names no subsystems; reactions are grouped by the subsystem or pathway that their identifiers have in BiGG, VMH, KEGG or MetaCyc, so a group may be only a fragment of its pathway.

1. Uroporphyrinogen I carboxy-lyase (rxn03384_c0), EC 4.1.1.37
   4 H+ + UroporphyrinogenI <-> 4 CO2 + CoproporphyrinogenI  (cytosol)
   Genes: KALB_RS33460

2. S-Adenosyl-L-methionine:precorrin-4 C20-methyltransferase (rxn02775_c0), EC 2.1.1.130
   S-Adenosyl-L-methionine + Precorrin 2 <-> S-Adenosyl-homocysteine + H+ + Precorrin 3A  (cytosol)
   Genes: KALB_RS35525

3. cobalt-precorrin-4 methyltransferase (rxn04048_c0), EC 2.1.1.133
   S-Adenosyl-L-methionine + Cobalt-precorrin 4 <-> S-Adenosyl-homocysteine + H+ + Cobalt-precorrin 5  (cytosol)
   Genes: KALB_RS07200 and KALB_RS35520

4. S-adenosyl-L-methionine:precorrin-4 C11 methyltransferase (rxn03514_c0), EC 2.1.1.133
   S-Adenosyl-L-methionine + Precorrin 4 <-> S-Adenosyl-homocysteine + H+ + Precorrin 5  (cytosol)
   Genes: KALB_RS07200 and KALB_RS35520

5. S-Adenosyl-L-methionine:precorrin-3B C17-methyltransferase (rxn03513_c0), EC 2.1.1.131
   S-Adenosyl-L-methionine + Precorrin 3B <-> S-Adenosyl-homocysteine + 2 H+ + Precorrin 4  (cytosol)
   Genes: KALB_RS07195

6. precorrin-3B C17-methyltransferase (rxn04047_c0), EC 2.1.1.131
   S-Adenosyl-L-methionine + Cobalt-precorrin 3 <-> S-Adenosyl-homocysteine + Cobalt-precorrin 4  (cytosol)
   Genes: KALB_RS07195

7. 5-aminolevulinate hydro-lyase (adding 5-aminolevulinate and cyclizing; porphobilinogen-forming) (rxn00029_c0), EC 4.2.1.24
   2 5-Aminolevulinate -> 2 H2O + H+ + Porphobilinogen  (cytosol)
   Genes: KALB_RS41040

8. porphobilinogen:(4-[2-carboxyethyl]-3-[carboxymethyl]pyrrol-2-yl)methyltransferase (hydrolysing) (rxn00060_c0), EC 2.5.1.61, 4.3.1.8
   H2O + 4 Porphobilinogen -> 4 NH3 + Hydroxymethylbilane  (cytosol)
   Genes: KALB_RS41050

9. Hydroxymethylbilane hydro-lyase(cyclizing) (rxn02264_c0), EC 4.2.1.75
   Hydroxymethylbilane <-> H2O + UroporphyrinogenIII  (cytosol)
   Genes: KALB_RS41045

10. Uroporphyrinogen-III carboxy-lyase (rxn02288_c0), EC 4.1.1.37
   4 H+ + UroporphyrinogenIII <-> 4 CO2 + CoproporphyrinogenIII  (cytosol)
   Genes: KALB_RS33460

11. Coproporphyrinogen:oxygen oxidoreductase(decarboxylating) (rxn02303_c0), EC 1.3.3.3
   O2 + 2 H+ + CoproporphyrinogenIII <-> 2 H2O + 2 CO2 + ProtoporphyrinogenIX  (cytosol)
   Genes: KALB_RS08310 and KALB_RS14560

12. Protoporphyrinogen-IX:oxygen oxidoreductase (rxn02304_c0), EC 1.3.3.4
   3 O2 + 2 ProtoporphyrinogenIX <-> 6 H2O + 2 Protoporphyrin  (cytosol)
   Genes: KALB_RS22675 and KALB_RS33455 and KALB_RS08955

13. protoheme ferro-lyase (protoporphyrin-forming) (rxn00224_c0), EC 4.99.1.1
   Protoporphyrin + Fe2+ <-> Heme + 2 H+  (cytosol)
   Genes: KALB_RS14870

14. protoheme IX farnesyltransferase (rxn08707_c0), EC 2.5.1.-
   H2O + Heme + Farnesyldiphosphate <-> PPi + H+ + hemeO  (cytosol)
   Genes: KALB_RS13930

15. L-threonine-O-3-phosphate carboxy-lyase (rxn04385_c0), EC 4.1.1.81
   H+ + L-Threonine phosphate -> CO2 + (R)-1-Aminopropan-2-yl phosphate  (cytosol)
   Genes: KALB_RS05205

16. adenosylcobyric acid:(R)-1-aminopropan-2-yl phosphate ligase (rxn04384_c0), EC 6.3.1.10
   ATP + (R)-1-Aminopropan-2-yl phosphate + Adenosylcobyric acid <-> ADP + Phosphate + H+ + Adenosyl cobinamide phosphate  (cytosol)
   Genes: KALB_RS05180

17. Adenosyl cobinamide kinase (rxn03536_c0), EC 2.7.1.156
   ATP + Adenosyl cobinamide <-> ADP + H+ + Adenosyl cobinamide phosphate  (cytosol)
   Genes: KALB_RS09620

18. Adenosyl cobinamide phosphate guanyltransferase (rxn03537_c0), EC 2.7.7.62
   GTP + Adenosyl cobinamide phosphate <-> PPi + H+ + Adenosylcobinamide-GDP  (cytosol)
   Genes: KALB_RS09620

19. Adenosylcobalamin 5'-phosphate synthase (rxn03538_c0), EC 2.7.8.26
   alpha-Ribazole + Adenosylcobinamide-GDP <-> H+ + GMP + Calomide  (cytosol)
   Genes: KALB_RS09610

20. rxn04413 (rxn04413_c0), EC 2.7.1.156
   GTP + Adenosyl cobinamide <-> GDP + H+ + Adenosyl cobinamide phosphate  (cytosol)
   Genes: KALB_RS09620

21. (S)-4-Amino-5-oxopentanoate 4,5-aminomutase (rxn01629_c0), EC 5.4.3.8
   5-Aminolevulinate <-> L-Glutamate1-semialdehyde  (cytosol)
   Genes: KALB_RS40960 and KALB_RS41390

22. L-glutamate-semialdehyde: NADP+ oxidoreductase(L-glutamyl-tRNA(Glu)-forming) (rxn06591_c0), EC 1.2.1.70
   NADPH + H+ + L-Glutamyl-tRNA-Glu <-> NADP + L-Glutamate1-semialdehyde + tRNA-Glu  (cytosol)
   Genes: KALB_RS41055

23. L-Glutamate:tRNA(Glu) ligase (AMP-forming) (rxn06937_c0), EC 6.1.1.17, 6.1.1.24
   ATP + L-Glutamate + tRNA-Glu -> PPi + AMP + H+ + L-Glutamyl-tRNA-Glu  (cytosol)
   Genes: KALB_RS32230 and KALB_RS36375 and KALB_RS27905

24. precorrin-8X methylmutase (rxn04052_c0), EC 5.4.1.2, 5.4.99.60
   2 H+ + Cobalt-precorrin 8 <-> Cobyrinate  (cytosol)
   Genes: KALB_RS35480 and KALB_RS07205

25. cob(II)yrinic acid-a,c-diamide:FMN oxidoreductase (rxn11650_c0), EC 1.16.8.1
   FMNH2 + 2 Cob(II)yrinate diamide <-> FMN + 3 H+ + 2 Cob(I)yrinate diamide  (cytosol)
   Genes: KALB_RS03545

26. ATP:cob(I)yrinic acid-a,c-diamide Cobeta-adenosyltransferase (rxn03535_c0), EC 2.5.1.17
   ATP + H+ + Cob(I)yrinate diamide <-> Triphosphate + Adenosyl cobyrinate diamide  (cytosol)
   Genes: KALB_RS35535

27. ATP:cobinamide Cobeta-adenosyltransferase (rxn05029_c0), EC 2.5.1.17
   ATP + H+ + Cobinamide <-> Triphosphate + Adenosyl cobinamide  (cytosol)
   Genes: KALB_RS35535

28. adenosylcobinamide amidohydrolase (rxn03541_c0), EC 3.5.1.90
   1-Aminopropan-2-ol + Adenosylcobyric acid <-> H2O + Adenosyl cobinamide  (cytosol)
   Genes: KALB_RS39110

29. adenosylcobyric acid:(R)-1-aminopropan-2-ol ligase (ADP-forming) (rxn05054_c0), EC 6.3.1.10
   ATP + 1-Aminopropan-2-ol + Adenosylcobyric acid <-> ADP + Phosphate + H+ + Adenosyl cobinamide  (cytosol)
   Genes: KALB_RS05180

30. adenosylcobyric acid synthase (glutamine-hydrolysing) (rxn03540_c0), EC 6.3.5.10
   4 H2O + 4 ATP + 4 L-Glutamine + Adenosyl cobyrinate diamide <-> 4 ADP + 4 Phosphate + 4 L-Glutamate + 4 H+ + Adenosylcobyric acid  (cytosol)
   Genes: KALB_RS35720

31. Fe(II):oxygen oxidoreductase (rxn00056_c0), EC 1.16.3.1
   O2 + 4 H+ + 4 Fe2+ <-> 2 H2O + 4 fe3  (cytosol)
   Genes: KALB_RS24715

32. Nicotinate-nucleotide:dimethylbenzimidazole phospho-D-ribosyltransferase (rxn02897_c0), EC 2.4.2.21
   Nicotinate ribonucleotide + Dimethylbenzimidazole <-> H+ + Niacin + alpha-Ribazole 5'-phosphate  (cytosol)
   Genes: KALB_RS09615

33. alpha-ribazole 5-phosphate phosphatase (rxn03150_c0), EC 3.1.3.73
   H2O + alpha-Ribazole 5'-phosphate -> Phosphate + alpha-Ribazole  (cytosol)

34. Precorrin 8X 11,12-methylmutase (rxn03512_c0), EC 5.4.1.2, 5.4.99.61
   3 H+ + Precorrin 8 <-> Hydrogenobyrinate  (cytosol)
   Genes: KALB_RS35480 and KALB_RS07205

35. S-Adenosyl-L-methionine:uroporphyrin-III C-methyltransferase (rxn02774_c0), EC 1.3.1.76
   NAD + Precorrin 2 -> NADH + 2 H+ + Sirohydrochlorin  (cytosol)

36. S-Adenosyl-L-methionine:uroporphyrin-III C-methyltransferase (rxn02056_c0), EC 4.99.1.4
   Sirohydrochlorin + Fe2+ -> 2 H+ + Siroheme  (cytosol)

Genes: KALB_RS33460, KALB_RS07200, KALB_RS35520, KALB_RS05180, KALB_RS35525, KALB_RS41050, KALB_RS41045, KALB_RS35535, KALB_RS32230, KALB_RS36375, KALB_RS27905, KALB_RS41040, KALB_RS05205, KALB_RS09620, KALB_RS40960, KALB_RS41390, KALB_RS35720, KALB_RS35480, KALB_RS07205, KALB_RS13930, KALB_RS03545, KALB_RS08310, KALB_RS14560, KALB_RS09610, KALB_RS22675, KALB_RS33455, KALB_RS08955, KALB_RS07195, KALB_RS39110, KALB_RS24715, KALB_RS09615, KALB_RS41055, KALB_RS14870